biotin biosynthesis I in an organism or community that the file does not name
Subsystem of bin5.mdl (vicru93/Community-scale-metabolic-modelling-in-AD), a genome-scale metabolic model of an organism or community that the file does not name. It holds 4 reactions and 9 genes.
The model file names no subsystems; reactions are grouped by the subsystem or pathway that their identifiers have in BiGG, VMH, KEGG or MetaCyc, so a group may be only a fragment of its pathway.

reaction | equation | compartment | EC | gene rule | PMID
3-oxo-glutaryl-[acp] methyl ester reductase | NADPH + H+ + 3-Ketoglutaryl-ACP-methyl-ester <-> NADP + 3-Hydroxyglutaryl-ACP-methyl-ester | cytosol | 1.1.1.100 | bin5_SPAdes_re-assembly_contigs.fa_assembly.RAST.CDS.1714 | -
3-oxo-pimeloyl-[acp] methyl ester reductase | NADPH + H+ + 3-Ketopimeloyl-ACP-methyl-esters <-> NADP + 3-hydroxypimeloyl-ACP-methyl-esters | cytosol | 1.1.1.100 | (bin5_SPAdes_re-assembly_contigs.fa_assembly.RAST.CDS.780_mRNA and bin5_SPAdes_re-assembly_contigs.fa_assembly.RAST.CDS.780 and bin5_SPAdes_re-assembly_contigs.fa_assembly.RAST.CDS.72_mRNA and bin5_SPAdes_re-assembly_contigs.fa_assembly.RAST.CDS.72) or bin5_SPAdes_re-assembly_contigs.fa_assembly.RAST.CDS.1714 | -
RXN-11482 | NADPH + H+ + Enoylpimeloyl-ACP-methyl-esters <-> NADP + O-[S-(6-methoxycarbonylhexanoyl)pantetheine-4'-phosphoryl]-L-serine(1-) residue | cytosol | 1.3.1.10 | bin5_SPAdes_re-assembly_contigs.fa_assembly.RAST.CDS.1457 and bin5_SPAdes_re-assembly_contigs.fa_assembly.RAST.CDS.1715 | -
biotin synthase | 2 S-Adenosyl-L-methionine + L-Cysteine + Dethiobiotin -> L-Alanine + 2 L-Methionine + BIOT + 2 5'-Deoxyadenosine | cytosol | 2.8.1.6 | bin5_SPAdes_re-assembly_contigs.fa_assembly.RAST.CDS.1712 and bin5_SPAdes_re-assembly_contigs.fa_assembly.RAST.CDS.1712_mRNA | -